One subsystem of model_Lplantarum_diamond_auto (BioSystemsUM/merlinv4_paper), a genome-scale metabolic model of Lactiplantibacillus plantarum WCFS1: 3 reactions and 2 genes.

- 4-Carboxy-2-hydroxy-6-methoxy-6-oxohexa-2,4-dienoate ⇌ 2-Pyrone-4,6-dicarboxylate + Methanol in the inside. 4-Carboxy-2-hydroxy-6-methoxy-6-oxohexa-2,4-dienoate <=> 2-Pyrone-4,6-dicarboxylate + Methanol, no gene assigned. KEGG R09274.
- H2O + Benzoyl phosphate ⇌ Benzoate + Orthophosphate in the inside. Benzoyl phosphate + H2O <=> Benzoate + Orthophosphate (EC 3.6.1.7), encoded by lp_1554. KEGG R01421.
- 2-Hydroxy-1,4-benzoquinone + H+ + NADH ⇌ Benzene-1,2,4-triol + NAD+ in the inside. 2-Hydroxy-1,4-benzoquinone + NADH + H+ <=> Benzene-1,2,4-triol + NAD+ (EC 1.6.5.7), encoded by lp_0244. KEGG R05399.

Subsystem: Aminobenzoate degradation